One subsystem of DL (cumbof/muODE), a genome-scale metabolic model of an organism or community that the file does not name: 39 reactions and 2 genes.

1. ATP:D-fructose 6-phosphotransferase, EC 2.7.1.1, 2.7.1.2
   ATP + D-Fructose → H+ + ADP + D-fructose-6-phosphate  (cytosol)
   Genes: CP102280_1_790

2. alpha,alpha-Trehalose-6-phosphate phosphoglucohydrolase, EC 3.2.1.93
   H2O + Trehalose 6-phosphate → D-Glucose + D-glucose-6-phosphate  (cytosol)
   Genes: CP102280_1_1836

3. ATP:D-glucose 6-phosphotransferase, EC 2.7.1.1, 2.7.1.2
   D-Glucose + ATP → H+ + ADP + D-glucose-6-phosphate  (cytosol)
   Genes: CP102280_1_790

4. ITP:D-glucose 6-phosphotransferase, EC 2.7.1.1, 2.7.1.2
   D-Glucose + ITP → H+ + D-glucose-6-phosphate + IDP  (cytosol)
   Genes: CP102280_1_790

5. dATP:D-glucose 6-phosphotransferase, EC 2.7.1.1, 2.7.1.2
   D-Glucose + dATP → H+ + D-glucose-6-phosphate + dADP  (cytosol)
   Genes: CP102280_1_790

6. ITP:D-fructose 6-phosphotransferase, EC 2.7.1.1, 2.7.1.2
   ITP + D-Fructose → H+ + IDP + D-fructose-6-phosphate  (cytosol)
   Genes: CP102280_1_790

7. dATP:D-fructose 6-phosphotransferase, EC 2.7.1.1, 2.7.1.2
   D-Fructose + dATP → H+ + D-fructose-6-phosphate + dADP  (cytosol)
   Genes: CP102280_1_790

8. ATP:D-mannose 6-phosphotransferase, EC 2.7.1.1, 2.7.1.2
   ATP + D-Mannose → H+ + ADP + D-mannose-6-phosphate  (cytosol)
   Genes: CP102280_1_790

9. ITP:D-mannose 6-phosphotransferase, EC 2.7.1.1, 2.7.1.2
   ITP + D-Mannose → H+ + IDP + D-mannose-6-phosphate  (cytosol)
   Genes: CP102280_1_790

10. dATP:D-mannose 6-phosphotransferase, EC 2.7.1.1, 2.7.1.2
   dATP + D-Mannose → H+ + dADP + D-mannose-6-phosphate  (cytosol)
   Genes: CP102280_1_790

11. ATP:D-glucosamine 6-phosphotransferase, EC 2.7.1.1, 2.7.1.2
   ATP + GLUM → H+ + ADP + D-Glucosamine phosphate  (cytosol)
   Genes: CP102280_1_790

12. ITP:D-glucosamine 6-phosphotransferase, EC 2.7.1.1, 2.7.1.2
   ITP + GLUM → H+ + IDP + D-Glucosamine phosphate  (cytosol)
   Genes: CP102280_1_790

13. dATP:D-glucosamine 6-phosphotransferase, EC 2.7.1.1, 2.7.1.2
   dATP + GLUM → H+ + D-Glucosamine phosphate + dADP  (cytosol)
   Genes: CP102280_1_790

14. ATP:D-hexose 6-phosphotransferase, EC 2.7.1.1, 2.7.1.2
   ATP + D-Hexose → ADP + D-Hexose 6-phosphate  (cytosol)
   Genes: CP102280_1_790

15. ITP:D-hexose 6-phosphotransferase, EC 2.7.1.1, 2.7.1.2
   ITP + D-Hexose → IDP + D-Hexose 6-phosphate  (cytosol)
   Genes: CP102280_1_790

16. dATP:D-hexose 6-phosphotransferase, EC 2.7.1.1, 2.7.1.2
   dATP + D-Hexose → dADP + D-Hexose 6-phosphate  (cytosol)
   Genes: CP102280_1_790

17. ATP:D-hexose 6-phosphotransferase, EC 2.7.1.1, 2.7.1.2
   ATP + Sorbitol → H+ + ADP + Sorbitol 6-phosphate  (cytosol)
   Genes: CP102280_1_790

18. ITP:D-hexose 6-phosphotransferase, EC 2.7.1.1, 2.7.1.2
   ITP + Sorbitol → H+ + IDP + Sorbitol 6-phosphate  (cytosol)
   Genes: CP102280_1_790

19. dATP:D-hexose 6-phosphotransferase, EC 2.7.1.1, 2.7.1.2
   dATP + Sorbitol → H+ + dADP + Sorbitol 6-phosphate  (cytosol)
   Genes: CP102280_1_790

20. ITP:D-glucose 6-phosphotransferase, EC 2.7.1.1, 2.7.1.2
   ITP + ALPHA-D-GLUCOSE → H+ + IDP + 6-O-phosphonato-alpha-D-glucopyranose  (cytosol)
   Genes: CP102280_1_790

21. R06113, EC 3.2.1.93
   H2O + Trehalose 6-phosphate → beta-D-Glucose + beta-D-Glucose 6-phosphate  (cytosol)
   Genes: CP102280_1_1836

22. ATP:beta-D-glucose 6-phosphotransferase, EC 2.7.1.1, 2.7.1.2
   beta-D-Glucose + ATP → H+ + ADP + beta-D-Glucose 6-phosphate  (cytosol)
   Genes: CP102280_1_790

23. ITP:D-glucose 6-phosphotransferase, EC 2.7.1.1, 2.7.1.2
   beta-D-Glucose + ITP → H+ + IDP + beta-D-Glucose 6-phosphate  (cytosol)
   Genes: CP102280_1_790

24. dATP:D-glucose 6-phosphotransferase, EC 2.7.1.1, 2.7.1.2
   beta-D-Glucose + dATP → H+ + dADP + beta-D-Glucose 6-phosphate  (cytosol)
   Genes: CP102280_1_790

25. ATP:D-fructose 6-phosphotransferase, EC 2.7.1.1, 2.7.1.2
   ATP + D-Fructose → H+ + ADP + 6-O-phosphonato-beta-D-fructofuranose  (cytosol)
   Genes: CP102280_1_790

26. ITP:D-fructose 6-phosphotransferase, EC 2.7.1.1, 2.7.1.2
   ITP + D-Fructose → H+ + IDP + 6-O-phosphonato-beta-D-fructofuranose  (cytosol)
   Genes: CP102280_1_790

27. dATP:D-glucose 6-phosphotransferase, EC 2.7.1.1, 2.7.1.2
   dATP + ALPHA-D-GLUCOSE → H+ + dADP + 6-O-phosphonato-alpha-D-glucopyranose  (cytosol)
   Genes: CP102280_1_790

28. dATP:D-fructose 6-phosphotransferase, EC 2.7.1.1, 2.7.1.2
   D-Fructose + dATP → H+ + dADP + 6-O-phosphonato-beta-D-fructofuranose  (cytosol)
   Genes: CP102280_1_790

29. ATP:D-mannose 6-phosphotransferase, EC 2.7.1.1, 2.7.1.2
   ATP + ALPHA-D-MANNOSE → H+ + ADP + D-mannose-6-phosphate  (cytosol)
   Genes: CP102280_1_790

30. ATP:D-mannose 6-phosphotransferase, EC 2.7.1.1, 2.7.1.2
   ATP + beta-D-Mannose → H+ + ADP + D-mannose-6-phosphate  (cytosol)
   Genes: CP102280_1_790

31. ITP:D-mannose 6-phosphotransferase, EC 2.7.1.1, 2.7.1.2
   ITP + ALPHA-D-MANNOSE → H+ + IDP + D-mannose-6-phosphate  (cytosol)
   Genes: CP102280_1_790

32. ITP:D-mannose 6-phosphotransferase, EC 2.7.1.1, 2.7.1.2
   ITP + beta-D-Mannose → H+ + IDP + D-mannose-6-phosphate  (cytosol)
   Genes: CP102280_1_790

33. dATP:D-mannose 6-phosphotransferase, EC 2.7.1.1, 2.7.1.2
   dATP + ALPHA-D-MANNOSE → H+ + dADP + D-mannose-6-phosphate  (cytosol)
   Genes: CP102280_1_790

34. dATP:D-mannose 6-phosphotransferase, EC 2.7.1.1, 2.7.1.2
   dATP + beta-D-Mannose → H+ + dADP + D-mannose-6-phosphate  (cytosol)
   Genes: CP102280_1_790

35. ATP:alpha-D-glucose 6-phosphotransferase, EC 2.7.1.1, 2.7.1.2
   ATP + ALPHA-D-GLUCOSE → H+ + ADP + 6-O-phosphonato-alpha-D-glucopyranose  (cytosol)
   Genes: CP102280_1_790

36. ATP:D-glucosamine 6-phosphotransferase, EC 2.7.1.1, 2.7.1.2
   ATP + beta-D-Glucosamine → H+ + ADP + D-Glucosamine phosphate  (cytosol)
   Genes: CP102280_1_790

37. ITP:D-glucosamine 6-phosphotransferase, EC 2.7.1.1, 2.7.1.2
   ITP + beta-D-Glucosamine → H+ + IDP + D-Glucosamine phosphate  (cytosol)
   Genes: CP102280_1_790

38. dATP:D-glucosamine 6-phosphotransferase, EC 2.7.1.1, 2.7.1.2
   dATP + beta-D-Glucosamine → H+ + D-Glucosamine phosphate + dADP  (cytosol)
   Genes: CP102280_1_790

39. ATP:D-fructose 6-phosphotransferase, EC 2.7.1.1, 2.7.1.2
   ATP + FRUCTOSE → H+ + ADP + 6-O-phosphonato-beta-D-fructofuranose  (cytosol)
   Genes: CP102280_1_790

Subsystem: trehalose degradation I (low osmolarity)